A KEGG organism pathway
Organism: Salmonella sp. SSDFZ69 (Prokaryotes > Bacteria > Enterobacteria > Salmonella)
Derived from the reference map by orthology, which does not show that the pathway is active here.

## Reaction sequence 1
1) beta-D-Glucose 6-phosphate => D-Glucono-1,5-lactone 6-phosphate. beta-D-Glucose 6-phosphate + NADP+ <=> D-Glucono-1,5-lactone 6-phosphate + NADPH + H+ (R02736, EC 1.1.1.363, 1.1.1.49). Catalysed by glucose-6-phosphate 1-dehydrogenase: zwf (EOS98_09680). Alternatively: beta-D-Glucose 6-phosphate + NAD+ <=> D-Glucono-1,5-lactone 6-phosphate + NADH + H+ (R10907, EC 1.1.1.363). Catalysed by glucose-6-phosphate 1-dehydrogenase: zwf.
2) D-Glucono-1,5-lactone 6-phosphate => 6-Phospho-D-gluconate. D-Glucono-1,5-lactone 6-phosphate + H2O <=> 6-Phospho-D-gluconate (R02035, EC 3.1.1.31). Catalysed by 6-phosphogluconolactonase: EOS98_15250.
3) 6-Phospho-D-gluconate => D-Ribulose 5-phosphate. 6-Phospho-D-gluconate + NADP+ <=> D-Ribulose 5-phosphate + CO2 + NADPH + H+ (R01528, EC 1.1.1.44). Catalysed by 6-phosphogluconate dehydrogenase: gndA (EOS98_08585). Alternatively: 6-Phospho-D-gluconate + NAD+ <=> D-Ribulose 5-phosphate + CO2 + NADH + H+ (R10221, EC 1.1.1.343). Catalysed by 6-phosphogluconate dehydrogenase: gndA.
4) D-Ribulose 5-phosphate <=> D-Xylulose 5-phosphate (R01529, EC 5.1.3.1). Catalysed by ribulose-phosphate 3-epimerase: EOS98_01865, EOS98_21910.
5) From the product of step 3: D-Ribulose 5-phosphate <=> D-Ribose 5-phosphate. D-Ribose 5-phosphate <=> D-Ribulose 5-phosphate (R01056, EC 5.3.1.6). Catalysed by ribose 5-phosphate isomerase A: rpiA (EOS98_04080).
6) D-Ribose 5-phosphate + D-Xylulose 5-phosphate <=> Sedoheptulose 7-phosphate + D-Glyceraldehyde 3-phosphate. Sedoheptulose 7-phosphate + D-Glyceraldehyde 3-phosphate <=> D-Ribose 5-phosphate + D-Xylulose 5-phosphate (R01641, EC 2.2.1.1). Catalysed by transketolase: tkt (EOS98_03990), tkt (EOS98_06600), EOS98_07315, EOS98_07320, EOS98_15050, EOS98_15055.
7) Sedoheptulose 7-phosphate + D-Glyceraldehyde 3-phosphate <=> D-Erythrose 4-phosphate + D-Fructose 6-phosphate (R08575, EC 2.2.1.2). Catalysed by transaldolase: tal (EOS98_06605), tal (EOS98_19205).
8) D-Erythrose 4-phosphate + D-Xylulose 5-phosphate <=> D-Fructose 6-phosphate + D-Glyceraldehyde 3-phosphate. D-Fructose 6-phosphate + D-Glyceraldehyde 3-phosphate <=> D-Erythrose 4-phosphate + D-Xylulose 5-phosphate (R01067, EC 2.2.1.1). Catalysed by transketolase: tkt, EOS98_07315, EOS98_07320, EOS98_15050, EOS98_15055.
9) D-Fructose 6-phosphate <=> alpha-D-Glucose 6-phosphate. alpha-D-Glucose 6-phosphate <=> D-Fructose 6-phosphate (R13199, EC 5.3.1.9). Catalysed by glucose-6-phosphate isomerase: EOS98_21215.
10) alpha-D-Glucose 6-phosphate <=> beta-D-Glucose 6-phosphate (R02739, EC 5.3.1.9). Catalysed by glucose-6-phosphate isomerase: EOS98_21215.

## Reaction sequence 2
1) alpha-D-Glucose => alpha-D-Glucose 6-phosphate. ATP + alpha-D-Glucose <=> ADP + alpha-D-Glucose 6-phosphate (R01786, EC 2.7.1.2). Catalysed by glucokinase: EOS98_06955.
2) alpha-D-Glucose 6-phosphate <=> D-Fructose 6-phosphate. Reaction R13199 (EOS98_21215), as in step 9 of reaction sequence 1.
3) D-Fructose 6-phosphate => D-Fructose 1,6-bisphosphate. ATP + D-Fructose 6-phosphate <=> ADP + D-Fructose 1,6-bisphosphate (R00756, EC 2.7.1.11). Catalysed by 6-phosphofructokinase 1: EOS98_22000; 6-phosphofructokinase 2: pfkB (EOS98_12835).
4) D-Fructose 1,6-bisphosphate <=> Glycerone phosphate + D-Glyceraldehyde 3-phosphate (R01068, EC 4.1.2.13). Catalysed by fructose-bisphosphate aldolase, class II: EOS98_04035; fructose-bisphosphate aldolase, class I: EOS98_08265.
5) Glycerone phosphate <=> D-Glyceraldehyde 3-phosphate. D-Glyceraldehyde 3-phosphate <=> Glycerone phosphate (R01015, EC 5.3.1.1). Catalysed by triosephosphate isomerase (TIM): EOS98_21905.
6) D-Glyceraldehyde 3-phosphate <=> 3-Phospho-D-glyceroyl phosphate. D-Glyceraldehyde 3-phosphate + Orthophosphate + NAD+ <=> 3-Phospho-D-glyceroyl phosphate + NADH + H+ (R01061, EC 1.2.1.12). Catalysed by glyceraldehyde 3-phosphate dehydrogenase (phosphorylating): EOS98_13020.
7) 3-Phospho-D-glyceroyl phosphate <=> 3-Phospho-D-glycerate. ATP + 3-Phospho-D-glycerate <=> ADP + 3-Phospho-D-glyceroyl phosphate (R01512, EC 2.7.2.3). Catalysed by phosphoglycerate kinase: EOS98_04030.
8) 3-Phospho-D-glycerate <=> 2-Phospho-D-glycerate. 2-Phospho-D-glycerate <=> 3-Phospho-D-glycerate (R01518, EC 5.4.2.11, 5.4.2.12). Catalysed by 2,3-bisphosphoglycerate-dependent phosphoglycerate mutase: EOS98_15315; 2,3-bisphosphoglycerate-independent phosphoglycerate mutase: EOS98_00715; 2,3-bisphosphoglycerate-dependent phosphoglycerate mutase: gpmB (EOS98_19315).
9) 2-Phospho-D-glycerate <=> Phosphoenolpyruvate. 2-Phospho-D-glycerate <=> Phosphoenolpyruvate + H2O (R00658, EC 4.2.1.11). Catalysed by enolase 1/2/3: EOS98_04725.
10) Phosphoenolpyruvate => Pyruvate. ATP + Pyruvate <=> ADP + Phosphoenolpyruvate (R00200, EC 2.7.1.40). Catalysed by pyruvate kinase: EOS98_09665, EOS98_12580.

## Reaction sequence 3
1) Acetyl-CoA + Oxaloacetate <=> Citrate. Citrate + CoA <=> Acetyl-CoA + H2O + Oxaloacetate (R00351, EC 2.3.3.1, 2.3.3.5). Catalysed by citrate synthase: EOS98_15525; 2-methylcitrate synthase: EOS98_17265.
2) Citrate => Isocitrate. Citrate <=> cis-Aconitate + H2O (R01325, EC 4.2.1.3). Catalysed by aconitate hydratase: acnA (EOS98_10705); aconitate hydratase 2 / 2-methylisocitrate dehydratase: acnB (EOS98_18425). Then: Isocitrate <=> cis-Aconitate + H2O (R01900, EC 4.2.1.3). Catalysed by aconitate hydratase: acnA; aconitate hydratase 2 / 2-methylisocitrate dehydratase: acnB. Alternatively: Citrate <=> Isocitrate (R01324, EC 4.2.1.3). Catalysed by aconitate hydratase: acnA; aconitate hydratase 2 / 2-methylisocitrate dehydratase: acnB.
3) Isocitrate => 2-Oxoglutarate. Isocitrate + NADP+ <=> Oxalosuccinate + NADPH + H+ (R01899, EC 1.1.1.42). Catalysed by isocitrate dehydrogenase: EOS98_13360. Then: Oxalosuccinate <=> 2-Oxoglutarate + CO2 (R00268, EC 1.1.1.42). Catalysed by isocitrate dehydrogenase: EOS98_13360. Alternatively: Isocitrate + NADP+ <=> 2-Oxoglutarate + CO2 + NADPH + H+ (R00267, EC 1.1.1.42). Catalysed by isocitrate dehydrogenase: EOS98_13360.
4) 2-Oxoglutarate + Enzyme N6-(lipoyl)lysine => [Dihydrolipoyllysine-residue succinyltransferase] S-succinyldihydrolipoyllysine. 2-Oxoglutarate + Thiamin diphosphate <=> 3-Carboxy-1-hydroxypropyl-ThPP + CO2 (R00621, EC 1.2.4.2). Catalysed by 2-oxoglutarate dehydrogenase E1 component: sucA (EOS98_15500). Then: 3-Carboxy-1-hydroxypropyl-ThPP + Enzyme N6-(lipoyl)lysine <=> [Dihydrolipoyllysine-residue succinyltransferase] S-succinyldihydrolipoyllysine + Thiamin diphosphate (R03316, EC 1.2.4.2). Catalysed by 2-oxoglutarate dehydrogenase E1 component: sucA. Alternatively: 2-Oxoglutarate + Enzyme N6-(lipoyl)lysine <=> [Dihydrolipoyllysine-residue succinyltransferase] S-succinyldihydrolipoyllysine + CO2 (R01700, EC 1.2.4.2). Catalysed by 2-oxoglutarate dehydrogenase E1 component: sucA.
5) [Dihydrolipoyllysine-residue succinyltransferase] S-succinyldihydrolipoyllysine => Succinyl-CoA + Enzyme N6-(dihydrolipoyl)lysine. Succinyl-CoA + Enzyme N6-(dihydrolipoyl)lysine <=> CoA + [Dihydrolipoyllysine-residue succinyltransferase] S-succinyldihydrolipoyllysine (R02570, EC 2.3.1.61). Catalysed by 2-oxoglutarate dehydrogenase E2 component (dihydrolipoamide succinyltransferase): odhB (EOS98_15495).
6) Enzyme N6-(dihydrolipoyl)lysine => Enzyme N6-(lipoyl)lysine. Enzyme N6-(dihydrolipoyl)lysine + NAD+ <=> Enzyme N6-(lipoyl)lysine + NADH + H+ (R07618, EC 1.8.1.4). Catalysed by dihydrolipoyl dehydrogenase: lpdA (EOS98_18445).
7) Succinyl-CoA <=> Succinate. ATP + Succinate + CoA <=> ADP + Orthophosphate + Succinyl-CoA (R00405, EC 6.2.1.5). Catalysed by succinyl-CoA synthetase alpha subunit: sucD (EOS98_15485); succinyl-CoA synthetase beta subunit: EOS98_15490.
8) Succinate <=> Fumarate. Quinone + Succinate <=> Hydroquinone + Fumarate (R02164, EC 1.3.5.1). Catalysed by succinate dehydrogenase flavoprotein subunit: EOS98_15510; succinate dehydrogenase iron-sulfur subunit: EOS98_15505; succinate dehydrogenase cytochrome b subunit: EOS98_15520; succinate dehydrogenase membrane anchor subunit: EOS98_15515; succinate dehydrogenase flavoprotein subunit: EOS98_20525; succinate dehydrogenase iron-sulfur subunit: EOS98_20530; succinate dehydrogenase subunit C: frdC (EOS98_20535); succinate dehydrogenase subunit D: frdD (EOS98_20540).
9) Fumarate <=> (S)-Malate. (S)-Malate <=> Fumarate + H2O (R01082, EC 4.2.1.2). Catalysed by fumarate hydratase, class I: EOS98_12110, EOS98_20805; fumarate hydratase subunit alpha: EOS98_15365; fumarate hydratase subunit beta: EOS98_15370; fumarate hydratase, class II: fumC (EOS98_12105).
10) (S)-Malate <=> Oxaloacetate. (S)-Malate + NAD+ <=> Oxaloacetate + NADH + H+ (R00342, EC 1.1.1.37). Catalysed by malate dehydrogenase: EOS98_02490.

## Reaction sequence 4 (genes listed for only part of it)
1) Oxaloacetate + Propanoyl-CoA <=> 2-Methylcitrate. 2-Methylcitrate + CoA <=> Propanoyl-CoA + Oxaloacetate + H2O (R00931, EC 2.3.3.5). Catalysed by 2-methylcitrate synthase: EOS98_17265.
2) 2-Methylcitrate => 2-Methyl-trans-aconitate. Reaction R11263. No gene is listed for this step.
3) 2-Methyl-trans-aconitate => (Z)-But-2-ene-1,2,3-tricarboxylate. Reaction R11264. No gene is listed for this step.
  Alternative to steps 2-3: 2-Methylcitrate => (Z)-But-2-ene-1,2,3-tricarboxylate. 2-Methylcitrate <=> (Z)-But-2-ene-1,2,3-tricarboxylate + H2O (R04424, EC 4.2.1.79). Catalysed by 2-methylcitrate dehydratase: EOS98_17260.
4) (Z)-But-2-ene-1,2,3-tricarboxylate <=> (2S,3R)-3-Hydroxybutane-1,2,3-tricarboxylate. (2S,3R)-3-Hydroxybutane-1,2,3-tricarboxylate <=> (Z)-But-2-ene-1,2,3-tricarboxylate + H2O (R04425, EC 4.2.1.99). Catalysed by aconitate hydratase 2 / 2-methylisocitrate dehydratase: acnB; aconitate hydratase A / 2-methylisocitrate dehydratase: acnA.
5) (2S,3R)-3-Hydroxybutane-1,2,3-tricarboxylate <=> Succinate. (2S,3R)-3-Hydroxybutane-1,2,3-tricarboxylate <=> Pyruvate + Succinate (R00409, EC 4.1.3.30). Catalysed by isocitrate/methylisocitrate lyase: aceA (EOS98_21410); methylisocitrate lyase: prpB (EOS98_17270).
6) Succinate <=> Fumarate. Reaction R02164 (EOS98_15510, EOS98_15505, EOS98_15520, EOS98_15515, EOS98_20525, EOS98_20530, frdC, frdD), as in step 8 of reaction sequence 3.
7) Fumarate <=> (S)-Malate. Reaction R01082 (EOS98_12110, EOS98_20805, EOS98_15365, EOS98_15370, fumC), as in step 9 of reaction sequence 3.
8) (S)-Malate <=> Oxaloacetate. Reaction R00342 (EOS98_02490), as in step 10 of reaction sequence 3.

## Reaction sequence 5
1) Acetyl-CoA + Oxaloacetate <=> Citrate. Reaction R00351 (EOS98_15525, EOS98_17265), as in step 1 of reaction sequence 3.
2) Citrate => cis-Aconitate. Reaction R01325 (acnA, acnB), as in step 2 of reaction sequence 3.
3) cis-Aconitate => Isocitrate. Reaction R01900 (acnA, acnB), as in step 2 of reaction sequence 3.
4) Isocitrate => Glyoxylate. Isocitrate <=> Succinate + Glyoxylate (R00479, EC 4.1.3.1). Catalysed by isocitrate/methylisocitrate lyase: aceA.
5) Acetyl-CoA + Glyoxylate <=> (S)-Malate. (S)-Malate + CoA <=> Acetyl-CoA + H2O + Glyoxylate (R00472, EC 2.3.3.9). Catalysed by malate synthase: EOS98_21415.
6) (S)-Malate <=> Oxaloacetate. Reaction R00342 (EOS98_02490), as in step 10 of reaction sequence 3.

## Reaction sequence 6
1) beta-D-Glucose 6-phosphate => D-Glucono-1,5-lactone 6-phosphate. Reaction R02736 (zwf), as in step 1 of reaction sequence 1.
2) D-Glucono-1,5-lactone 6-phosphate => 6-Phospho-D-gluconate. Reaction R02035 (EOS98_15250), as in step 2 of reaction sequence 1.
3) 6-Phospho-D-gluconate => 2-Dehydro-3-deoxy-6-phospho-D-gluconate. 6-Phospho-D-gluconate <=> 2-Dehydro-3-deoxy-6-phospho-D-gluconate + H2O (R02036, EC 4.2.1.12). Catalysed by phosphogluconate dehydratase: edd (EOS98_09685).
4) 2-Dehydro-3-deoxy-6-phospho-D-gluconate <=> D-Glyceraldehyde 3-phosphate + Pyruvate (R05605, EC 4.1.2.14). Catalysed by 2-dehydro-3-deoxyphosphogluconate aldolase / (4S)-4-hydroxy-2-oxoglutarate aldolase: eda (EOS98_09690).

## Reaction sequence 7
1) Glycine + Lipoylprotein <=> [Protein]-S8-aminomethyldihydrolipoyllysine + CO2 (R03425, EC 1.4.4.2). Catalysed by glycine cleavage system P protein (glycine dehydrogenase): EOS98_04135.
2) [Protein]-S8-aminomethyldihydrolipoyllysine + Tetrahydrofolate <=> Dihydrolipoylprotein + 5,10-Methylenetetrahydrofolate + Ammonia (R04125, EC 2.1.2.10). Catalysed by glycine cleavage system T protein (aminomethyltransferase): gcvT (EOS98_04125).
3) Dihydrolipoylprotein => Lipoylprotein. Dihydrolipoylprotein + NAD+ <=> Lipoylprotein + NADH + H+ (R03815, EC 1.8.1.4). Catalysed by dihydrolipoyl dehydrogenase: lpdA.
4) From the substrate of step 2: Glycine + Tetrahydrofolate => Ammonia + 5,10-Methylenetetrahydrofolate. Glycine + Tetrahydrofolate + NAD+ <=> 5,10-Methylenetetrahydrofolate + Ammonia + CO2 + NADH + H+ (R01221, EC 1.4.1.27). Catalysed by glycine cleavage system P protein (glycine dehydrogenase): EOS98_04135; dihydrolipoyl dehydrogenase: lpdA; glycine cleavage system T protein (aminomethyltransferase): gcvT; glycine cleavage system H protein: gcvH (EOS98_04130).

## Reaction sequence 8
1) 3-Phospho-D-glycerate => 3-Phosphonooxypyruvate. 3-Phospho-D-glycerate + NAD+ <=> 3-Phosphonooxypyruvate + NADH + H+ (R01513, EC 1.1.1.95). Catalysed by D-3-phosphoglycerate dehydrogenase / 2-oxoglutarate reductase: EOS98_04085.
2) 3-Phosphonooxypyruvate => O-Phospho-L-serine. O-Phospho-L-serine + 2-Oxoglutarate <=> 3-Phosphonooxypyruvate + L-Glutamate (R04173, EC 2.6.1.52). Catalysed by phosphoserine aminotransferase: serC (EOS98_14485).
3) O-Phospho-L-serine => L-Serine. O-Phospho-L-serine + H2O <=> L-Serine + Orthophosphate (R00582, EC 3.1.3.3). Catalysed by phosphoserine phosphatase: EOS98_19355.

## Reaction sequence 9
1) Pyruvate + Thiamin diphosphate => 2-(alpha-Hydroxyethyl)thiamine diphosphate. Pyruvate + Thiamin diphosphate <=> 2-(alpha-Hydroxyethyl)thiamine diphosphate + CO2 (R00014, EC 1.2.4.1). Catalysed by pyruvate dehydrogenase E1 component: aceE (EOS98_18455).
2) 2-(alpha-Hydroxyethyl)thiamine diphosphate + Enzyme N6-(lipoyl)lysine <=> [Dihydrolipoyllysine-residue acetyltransferase] S-acetyldihydrolipoyllysine + Thiamin diphosphate (R03270, EC 1.2.4.1). Catalysed by pyruvate dehydrogenase E1 component: aceE.
3) [Dihydrolipoyllysine-residue acetyltransferase] S-acetyldihydrolipoyllysine => Acetyl-CoA + Enzyme N6-(dihydrolipoyl)lysine. Acetyl-CoA + Enzyme N6-(dihydrolipoyl)lysine <=> CoA + [Dihydrolipoyllysine-residue acetyltransferase] S-acetyldihydrolipoyllysine (R02569, EC 2.3.1.12). Catalysed by pyruvate dehydrogenase E2 component (dihydrolipoyllysine-residue acetyltransferase): EOS98_18450.
  Alternative to steps 1-3: Pyruvate => Acetyl-CoA. Pyruvate + CoA + NAD+ <=> Acetyl-CoA + CO2 + NADH + H+ (R00209, EC 1.2.1.104). Catalysed by pyruvate dehydrogenase E1 component: aceE; dihydrolipoyl dehydrogenase: lpdA; pyruvate dehydrogenase E2 component (dihydrolipoyllysine-residue acetyltransferase): EOS98_18450. Alternatively: 2 Reduced ferredoxin + Acetyl-CoA + CO2 + 2 H+ <=> 2 Oxidized ferredoxin + Pyruvate + CoA (R01196, EC 1.2.7.1). Catalysed by pyruvate-ferredoxin/flavodoxin oxidoreductase: nifJ (EOS98_11100). Alternatively: Pyruvate + CoA + Oxidized flavodoxin <=> Acetyl-CoA + CO2 + Reduced flavodoxin (R10866, EC 1.2.8.1). Catalysed by pyruvate-ferredoxin/flavodoxin oxidoreductase: nifJ.
4) Enzyme N6-(dihydrolipoyl)lysine => Enzyme N6-(lipoyl)lysine. Reaction R07618 (lpdA), as in step 6 of reaction sequence 3.

## Reaction sequence 10
1) L-Serine => O-Acetyl-L-serine. L-Serine + Acetyl-CoA <=> O-Acetyl-L-serine + CoA (R00586, EC 2.3.1.30). Catalysed by serine O-acetyltransferase: EOS98_00740.
2) O-Acetyl-L-serine + Hydrogen sulfide => L-Cysteine. O-Acetyl-L-serine + Hydrogen sulfide <=> L-Cysteine + Acetate (R00897, EC 2.5.1.47). Catalysed by cysteine synthase: cysK (EOS98_06815), EOS98_16810.

## Reaction sequence 11
1) Acetyl-CoA <=> Acetyl phosphate. Acetyl-CoA + Orthophosphate <=> CoA + Acetyl phosphate (R00230, EC 2.3.1.8). Catalysed by phosphate acetyltransferase: EOS98_07330.
2) Acetyl phosphate <=> Acetate. ATP + Acetate <=> ADP + Acetyl phosphate (R00315, EC 2.7.2.1). Catalysed by acetate kinase: EOS98_07335.

## Reaction sequence 12 (genes listed for only part of it)
1) CO2 + D-Ribulose 1,5-bisphosphate => 3-Phospho-D-glycerate. Reaction R00024. No gene is listed for this step.
2) 3-Phospho-D-glycerate <=> 3-Phospho-D-glyceroyl phosphate. Reaction R01512 (EOS98_04030), as in step 7 of reaction sequence 2.
3) 3-Phospho-D-glyceroyl phosphate <=> D-Glyceraldehyde 3-phosphate. Reaction R01061 (EOS98_13020), as in step 6 of reaction sequence 2.
4) D-Glyceraldehyde 3-phosphate <=> Glycerone phosphate. Reaction R01015 (EOS98_21905), as in step 5 of reaction sequence 2.
5) D-Glyceraldehyde 3-phosphate + Glycerone phosphate <=> D-Fructose 1,6-bisphosphate. Reaction R01068 (EOS98_04035, EOS98_08265), as in step 4 of reaction sequence 2.
6) D-Fructose 1,6-bisphosphate => D-Fructose 6-phosphate. D-Fructose 1,6-bisphosphate + H2O <=> D-Fructose 6-phosphate + Orthophosphate (R00762, EC 3.1.3.11). Catalysed by fructose-1,6-bisphosphatase II: glpX (EOS98_21885); fructose-1,6-bisphosphatase I: EOS98_20160.
7) D-Fructose 6-phosphate + D-Glyceraldehyde 3-phosphate <=> D-Erythrose 4-phosphate + D-Xylulose 5-phosphate. Reaction R01067 (tkt, EOS98_07315, EOS98_07320, EOS98_15050, EOS98_15055), as in step 8 of reaction sequence 1.
8) D-Erythrose 4-phosphate + Glycerone phosphate => Sedoheptulose 1,7-bisphosphate. Sedoheptulose 1,7-bisphosphate <=> Glycerone phosphate + D-Erythrose 4-phosphate (R01829, EC 4.1.2.13). Catalysed by fructose-bisphosphate aldolase, class II: EOS98_04035; fructose-bisphosphate aldolase, class I: EOS98_08265.
9) From the product of step 7: D-Erythrose 4-phosphate + D-Fructose 6-phosphate <=> Sedoheptulose 7-phosphate + D-Glyceraldehyde 3-phosphate. Reaction R08575 (tal), as in step 7 of reaction sequence 1.
10) From the product of step 8: Sedoheptulose 1,7-bisphosphate => Sedoheptulose 7-phosphate. Reaction R01845. No gene is listed for this step.
11) Sedoheptulose 7-phosphate + D-Glyceraldehyde 3-phosphate <=> D-Ribose 5-phosphate + D-Xylulose 5-phosphate. Reaction R01641 (tkt, EOS98_07315, EOS98_07320, EOS98_15050, EOS98_15055), as in step 6 of reaction sequence 1.
12) D-Ribose 5-phosphate <=> D-Ribulose 5-phosphate. Reaction R01056 (rpiA), as in step 5 of reaction sequence 1.
13) From the product of step 11: D-Xylulose 5-phosphate <=> D-Ribulose 5-phosphate. Reaction R01529 (EOS98_01865, EOS98_21910), as in step 4 of reaction sequence 1.
14) D-Ribulose 5-phosphate => D-Ribulose 1,5-bisphosphate. ATP + D-Ribulose 5-phosphate <=> ADP + D-Ribulose 1,5-bisphosphate (R01523, EC 2.7.1.19). Catalysed by phosphoribulokinase: EOS98_01955.

## Reaction sequence 13 (genes listed for only part of it)
1) Acetyl-CoA <=> Pyruvate. Reaction R01196 (nifJ), as in the alternative to steps 1-3 of reaction sequence 9.
2) Pyruvate => Phosphoenolpyruvate. ATP + Pyruvate + H2O <=> AMP + Phosphoenolpyruvate + Orthophosphate (R00199, EC 2.7.9.2). Catalysed by pyruvate, water dikinase: EOS98_12725.
3) Phosphoenolpyruvate => Oxaloacetate. Orthophosphate + Oxaloacetate <=> H2O + Phosphoenolpyruvate + CO2 (R00345, EC 4.1.1.31). Catalysed by phosphoenolpyruvate carboxylase: EOS98_21745.
4) Oxaloacetate <=> (S)-Malate. Reaction R00342 (EOS98_02490), as in step 10 of reaction sequence 3.
5) (S)-Malate <=> Fumarate. Reaction R01082 (EOS98_12110, EOS98_20805, EOS98_15365, EOS98_15370, fumC), as in step 9 of reaction sequence 3.
6) Fumarate <=> Succinate. Reaction R02164 (EOS98_15510, EOS98_15505, EOS98_15520, EOS98_15515, EOS98_20525, EOS98_20530, frdC, frdD), as in step 8 of reaction sequence 3.
7) Succinate <=> Succinyl-CoA. Reaction R00405 (sucD, EOS98_15490), as in step 7 of reaction sequence 3.
8) Succinyl-CoA => Succinate semialdehyde. Reaction R09280. No gene is listed for this step.
9) Succinate semialdehyde <=> 4-Hydroxybutanoic acid. Reaction R09281. No gene is listed for this step.
10) 4-Hydroxybutanoic acid => 4-Hydroxybutyryl-CoA. Reaction R09279. No gene is listed for this step.
11) 4-Hydroxybutyryl-CoA <=> Crotonoyl-CoA. Reaction R10782. No gene is listed for this step.
12) Crotonoyl-CoA <=> (S)-3-Hydroxybutanoyl-CoA. (S)-3-Hydroxybutanoyl-CoA <=> Crotonoyl-CoA + H2O (R03026, EC 4.2.1.17). Catalysed by 3-hydroxyacyl-CoA dehydrogenase / enoyl-CoA hydratase / 3-hydroxybutyryl-CoA epimerase: fadJ (EOS98_07070); 3-hydroxyacyl-CoA dehydrogenase / enoyl-CoA hydratase / 3-hydroxybutyryl-CoA epimerase / enoyl-CoA isomerase: fadB (EOS98_22415).
13) (S)-3-Hydroxybutanoyl-CoA <=> Acetoacetyl-CoA. (S)-3-Hydroxybutanoyl-CoA + NAD+ <=> Acetoacetyl-CoA + NADH + H+ (R01975, EC 1.1.1.35). Catalysed by 3-hydroxyacyl-CoA dehydrogenase / enoyl-CoA hydratase / 3-hydroxybutyryl-CoA epimerase: fadJ; 3-hydroxyacyl-CoA dehydrogenase / enoyl-CoA hydratase / 3-hydroxybutyryl-CoA epimerase / enoyl-CoA isomerase: fadB.
14) Acetoacetyl-CoA <=> Acetyl-CoA. 2 Acetyl-CoA <=> CoA + Acetoacetyl-CoA (R00238, EC 2.3.1.9). Catalysed by acetyl-CoA C-acetyltransferase: EOS98_04315.

## Further reactions
  Acetyl-CoA => Malonyl-CoA. ATP + Acetyl-CoA + HCO3- <=> ADP + Orthophosphate + Malonyl-CoA (R00742, EC 6.4.1.2). Catalysed by acetyl-CoA carboxylase, biotin carboxylase subunit: accC (EOS98_02380); acetyl-CoA carboxylase carboxyl transferase subunit alpha: accA (EOS98_18045); acetyl-CoA carboxylase carboxyl transferase subunit beta: accD (EOS98_07180); acetyl-CoA carboxylase biotin carboxyl carrier protein: EOS98_02385.
  3-Hydroxypropionyl-CoA => Propenoyl-CoA. 3-Hydroxypropionyl-CoA <=> Propenoyl-CoA + H2O (R03045, EC 4.2.1.17). Catalysed by 3-hydroxyacyl-CoA dehydrogenase / enoyl-CoA hydratase / 3-hydroxybutyryl-CoA epimerase: fadJ; 3-hydroxyacyl-CoA dehydrogenase / enoyl-CoA hydratase / 3-hydroxybutyryl-CoA epimerase / enoyl-CoA isomerase: fadB.
  Hydrogen peroxide => Oxygen. 2 Hydrogen peroxide <=> Oxygen + 2 H2O (R00009, EC 1.11.1.6). Catalysed by catalase: EOS98_12875.
  Glycine => L-Serine. 5,10-Methylenetetrahydrofolate + Glycine + H2O <=> Tetrahydrofolate + L-Serine (R00945, EC 2.1.2.1). Catalysed by glycine hydroxymethyltransferase: EOS98_06170.
  (S)-Malate <=> Pyruvate. (S)-Malate + NAD+ <=> Pyruvate + CO2 + NADH + H+ (R00214, EC 1.1.1.38). Catalysed by malate dehydrogenase (oxaloacetate-decarboxylating): EOS98_11570.
  Acetate => Acetyl-CoA. ATP + Acetate + CoA <=> AMP + Diphosphate + Acetyl-CoA (R00235, EC 6.2.1.1). Catalysed by acetyl-CoA synthetase: acs (EOS98_20940).
  CO2 => Formate. CO2 + Hydrogen <=> Formate (R12754, EC 1.17.98.5). Catalysed by formate dehydrogenase (hydrogenase) / hydrogen-dependent carbon dioxide reductase: EOS98_20885.
  10-Formyltetrahydrofolate => 5,10-Methenyltetrahydrofolate. 5,10-Methenyltetrahydrofolate + H2O <=> 10-Formyltetrahydrofolate + H+ (R01655, EC 3.5.4.9). Catalysed by methylenetetrahydrofolate dehydrogenase (NADP+) / methenyltetrahydrofolate cyclohydrolase: folD (EOS98_16390).
  5,10-Methenyltetrahydrofolate => 5,10-Methylenetetrahydrofolate. 5,10-Methylenetetrahydrofolate + NADP+ <=> 5,10-Methenyltetrahydrofolate + NADPH (R01220, EC 1.5.1.5). Catalysed by methylenetetrahydrofolate dehydrogenase (NADP+) / methenyltetrahydrofolate cyclohydrolase: folD.
  5,10-Methylenetetrahydrofolate => 5-Methyltetrahydrofolate. 5-Methyltetrahydrofolate + NAD+ <=> 5,10-Methylenetetrahydrofolate + NADH + H+ (R07168, EC 1.5.1.54). Catalysed by methylenetetrahydrofolate reductase (NADH): EOS98_21780.
  3-Oxopropanoate => Acetyl-CoA. 3-Oxopropanoate + CoA + NAD+ <=> Acetyl-CoA + CO2 + NADH + H+ (R00705, EC 1.2.1.18, 1.2.1.27). Catalysed by malonate-semialdehyde dehydrogenase (acetylating) / methylmalonate-semialdehyde dehydrogenase: EOS98_20120.
  3-Oxopropanoate => Acetyl-CoA. 3-Oxopropanoate + CoA + NADP+ <=> Acetyl-CoA + CO2 + NADPH + H+ (R00706, EC 1.2.1.18). Catalysed by malonate-semialdehyde dehydrogenase (acetylating) / methylmalonate-semialdehyde dehydrogenase: EOS98_20120.
  2-Dehydro-3-deoxy-D-gluconate => 2-Dehydro-3-deoxy-6-phospho-D-gluconate. ATP + 2-Dehydro-3-deoxy-D-gluconate <=> ADP + 2-Dehydro-3-deoxy-6-phospho-D-gluconate (R01541, EC 2.7.1.45). Catalysed by 2-dehydro-3-deoxygluconokinase: EOS98_01245.
  D-arabino-Hex-3-ulose 6-phosphate <=> D-Fructose 6-phosphate (R05339, EC 5.3.1.27). Catalysed by 6-phospho-3-hexuloisomerase: EOS98_20670.
  Oxaloacetate => Phosphoenolpyruvate. ATP + Oxaloacetate <=> ADP + Phosphoenolpyruvate + CO2 (R00341, EC 4.1.1.49). Catalysed by phosphoenolpyruvate carboxykinase (ATP): pckA (EOS98_01775).
  (S)-Malate <=> Pyruvate + CO2. (S)-Malate + NADP+ <=> Pyruvate + CO2 + NADPH + H+ (R00216, EC 1.1.1.40). Catalysed by malate dehydrogenase (oxaloacetate-decarboxylating)(NADP+): EOS98_06610.
  D-Ribose 5-phosphate <=> 5-Phospho-alpha-D-ribose 1-diphosphate. ATP + D-Ribose 5-phosphate <=> AMP + 5-Phospho-alpha-D-ribose 1-diphosphate (R01049, EC 2.7.6.1). Catalysed by ribose-phosphate pyrophosphokinase: EOS98_10325.
  2-Oxoglutarate <=> L-Glutamate. L-Glutamate + NADP+ + H2O <=> 2-Oxoglutarate + Ammonia + NADPH + H+ (R00248, EC 1.4.1.3). Catalysed by glutamate dehydrogenase (NAD(P)+): EOS98_10240.
  Succinate semialdehyde <=> 4-Hydroxybutanoic acid. 4-Hydroxybutanoic acid + NAD+ <=> Succinate semialdehyde + NADH + H+ (R01644, EC 1.1.1.61). Catalysed by 4-hydroxybutyrate dehydrogenase / sulfolactaldehyde 3-reductase: EOS98_22210.
  2-Oxoglutarate => Succinyl-CoA. 2-Oxoglutarate + CoA + NAD+ <=> Succinyl-CoA + CO2 + NADH + H+ (R08549, EC 1.2.1.105). Catalysed by 2-oxoglutarate dehydrogenase E1 component: sucA; dihydrolipoyl dehydrogenase: lpdA; 2-oxoglutarate dehydrogenase E2 component (dihydrolipoamide succinyltransferase): odhB.
  alpha-D-Glucose 6-phosphate <=> beta-D-Fructose 6-phosphate (R02740, EC 5.3.1.9). Catalysed by glucose-6-phosphate isomerase: EOS98_21215.
  L-Serine => Ammonia + Pyruvate. L-Serine <=> Pyruvate + Ammonia (R00220, EC 4.3.1.17, 4.3.1.19). Catalysed by L-serine dehydratase: EOS98_03090, EOS98_04580, EOS98_07985, EOS98_10085; threonine dehydratase: tdcB (EOS98_03070), ilvA (EOS98_22820).
  Ammonia => Carbamoyl phosphate. ATP + Ammonia + HCO3- <=> ADP + Carbamoyl phosphate + H2O (R00150, EC 2.7.2.2). Catalysed by carbamate kinase: EOS98_16440, arcC (EOS98_19905).
  Formate => CO2. Formate + NAD+ <=> H+ + CO2 + NADH (R00519, EC 1.17.1.9). Catalysed by formate dehydrogenase major subunit: EOS98_22130, fdnG (EOS98_22135); formate dehydrogenase iron-sulfur subunit: fdxH (EOS98_22140); formate dehydrogenase subunit gamma: EOS98_22145.
  D-Gluconic acid => 6-Phospho-D-gluconate. ATP + D-Gluconic acid <=> ADP + 6-Phospho-D-gluconate (R01737, EC 2.7.1.12). Catalysed by gluconokinase: EOS98_01600, EOS98_19800.
  Formaldehyde => Formate. S-Formylglutathione + H2O <=> Formate + Glutathione (R00527, EC 3.1.2.12). Catalysed by S-formylglutathione hydrolase: fghA (EOS98_07995).
  Formaldehyde => Formate. S-(Hydroxymethyl)glutathione + NAD+ <=> S-Formylglutathione + NADH + H+ (R06983, EC 1.1.1.284). Catalysed by S-(hydroxymethyl)glutathione dehydrogenase / alcohol dehydrogenase: EOS98_11220.

The pathway described above: Carbon metabolism - Salmonella sp. SSDFZ69
KEGG pathway salz01200
Class: Pathway map

## Modules complete in this genome
  Serine biosynthesis, glycerate-3P => serine (M00020)
  Cysteine biosynthesis, serine => cysteine (M00021)
  Citrate cycle, first carbon oxidation, oxaloacetate => 2-oxoglutarate (M00010)
  Citrate cycle, second carbon oxidation, 2-oxoglutarate => oxaloacetate (M00011)
  Glyoxylate cycle (M00012)
  Glycolysis, core module involving three-carbon compounds (M00002)
  Pentose phosphate pathway (Pentose phosphate cycle) (M00004)
  PRPP biosynthesis, ribose-5P => PRPP (M00005)
  Pentose phosphate pathway, oxidative phase, glucose-6P => ribulose-5P (M00006)
  Glycolysis (Embden-Meyerhof pathway), glucose => pyruvate (M00001)
  Pentose phosphate pathway, non-oxidative phase, fructose-6P => ribose-5P (M00007)
  Entner-Doudoroff pathway, glucose-6P => glyceraldehyde-3P + pyruvate (M00008)
  Citrate cycle (TCA cycle, Krebs cycle) (M00009)
  Glycine cleavage system (M00621)
  Phosphate acetyltransferase-acetate kinase pathway, acetyl-CoA => acetate (M00579)
  CAM (Crassulacean acid metabolism), dark (M00168)
  Pyruvate oxidation, pyruvate => acetyl-CoA (M00307)
  Methylcitrate cycle (M00982)
